filtered-Reactions.tbl (DriesClose/Validation-PaRMMoSaHN): adenine salvage
Organism: an organism or community that the file does not name
10 reactions and 4 genes.

reaction | equation | compartment | EC | gene rule | PMID
Adenine aminohydrolase | H+ + H2O + Adenine → NH3 + HYXN | cytosol | 3.5.4.2 | NOEMGP_01435 | -
IMP:diphosphate phospho-D-ribosyltransferase | PRPP + HYXN → H+ + PPi + IMP | cytosol | 2.4.2.8 | NOEMGP_12715 | -
AMP:diphosphate phospho-D-ribosyltransferase | PRPP + Adenine → H+ + AMP + PPi | cytosol | 2.4.2.8 | NOEMGP_12715 or NOEMGP_18000 | -
GMP:diphosphate 5-phospho-alpha-D-ribosyltransferase | PRPP + Guanine → H+ + PPi + GMP | cytosol | 2.4.2.22 | NOEMGP_08890 or NOEMGP_12715 or NOEMGP_18000 | -
XMP:pyrophosphate phosphoribosyltransferase | PRPP + XAN → H+ + PPi + XMP | cytosol | 2.4.2.22 | NOEMGP_08890 or NOEMGP_12715 | -
1-(5'-Phosphoribosyl)-5-amino-4-imidazolecarboxamide:pyrophosphate phosphoribosyltransferase | PRPP + 5-Amino-4-imidazolecarboxyamide → H+ + PPi + AICAR | cytosol | 2.4.2.7 | NOEMGP_18000 | -
adenine phosphoribosyltransferase | H+ + PPi + AICAR ⇌ PRPP + C04051 | cytosol | 2.4.2.7 | NOEMGP_18000 | -
6-thioinosine 5'-monophosphate:diphosphate phospho-D-ribosyltransferase | PRPP + Mercaptopurine ⇌ PPi + 6-Thioinosine 5'-monophosphate | cytosol | 2.4.2.8 | NOEMGP_12715 | -
6-methylthiopurine 5'-monophosphate ribonucleotide:diphosphate phospho-D-ribosyltransferase | PRPP + 6-Methylmercaptopurine → PPi + 6-Methylthioinosine-5'-monophosphate | cytosol | 2.4.2.8 | NOEMGP_12715 | -
6-thioguanosine monophosphate:diphosphate phospho-D-ribosyltransferase | PRPP + Thioguanine ⇌ PPi + 6-Thioguanosine monophosphate | cytosol | 2.4.2.8 | NOEMGP_12715 | -